ecModel_batch (SysBioChalmers/EnzymeConstrained_humanModels): N-glycan metabolism (part 1 of 2)
Organism: Homo sapiens
219 reactions and 78 genes.

reaction | equation | compartment | EC | gene rule | PMID
Dolichol-Phosphate Phosphohydrolase, Human (Liver) | 0.1 dolichyl-phosphate-D-mannose + 0.1 G00006 → 0.1 dolichyl-phosphate + H+ + 0.1 (Alpha-D-Mannosyl)5-Beta-D-Mannosyl-Diacetylchitobiosyldiphosphodolichol, Human Liver Homolog | endoplasmic reticulum | 3.1.3.51 | - | -
(No1) | dolichyl-phosphate [endoplasmic reticulum] + H2O [endoplasmic reticulum] + 5.0875e-08 prot_Q5BKT4 [extracellular] → dolichol [endoplasmic reticulum] + Pi [endoplasmic reticulum] | several | - | ALG10 | -
(No1) | dolichyl-phosphate [endoplasmic reticulum] + UDP-glucose [endoplasmic reticulum] + 3.858e-06 prot_Q9Y673 [extracellular] → dolichyl-D-glucosyl-phosphate [endoplasmic reticulum] + UDP [endoplasmic reticulum] | several | - | ALG5 | -
(No1) | dolichyl-D-glucosyl-phosphate [endoplasmic reticulum] + G00007 [endoplasmic reticulum] + 5.0875e-08 prot_Q9Y672 [extracellular] → dolichyl-phosphate [endoplasmic reticulum] + G10598 [endoplasmic reticulum] | several | - | ALG6 | -
(No1) | dolichyl-D-glucosyl-phosphate [endoplasmic reticulum] + G10598 [endoplasmic reticulum] + 5.0875e-08 prot_Q9BVK2 [extracellular] → dolichyl-phosphate [endoplasmic reticulum] + G10599 [endoplasmic reticulum] + 10 H+ [endoplasmic reticulum] | several | - | ALG8 | -
(arm) | dolichyl-D-glucosyl-phosphate + G10599 → pmet_HMR_7281 | endoplasmic reticulum | - | ALG10 or ALG10B | -
(No1) | 5.0875e-08 prot_Q5BKT4 [extracellular] + pmet_HMR_7281 [endoplasmic reticulum] → (Glc)3 (GlcNAc)2 (Man)9 (PP-Dol)1 [endoplasmic reticulum] + dolichyl-phosphate [endoplasmic reticulum] + 10 H+ [endoplasmic reticulum] | several | - | ALG10 | -
(arm) | (Glc)3 (GlcNAc)2 (Man)9 (PP-Dol)1 + L-asparagine → pmet_HMR_7285 | endoplasmic reticulum | - | (RPN2 and DAD1 and STT3A and RPN1 and DDOST) or (TUSC3 and RPN2 and DAD1 and STT3B and RPN1 and DDOST) | -
(No1) | pmet_HMR_7285 [endoplasmic reticulum] + 0.024172 prot_P04843 [extracellular] + 0.024172 prot_P04844 [extracellular] + 0.024172 prot_P39656 [extracellular] + 0.024172 prot_P46977 [extracellular] + 0.024172 prot_P61803 [extracellular] → (alpha-D-Glucosyl)3-(alpha-D-mannosyl)8-beta-D-mannosyl-diacetylchitobiosyl-L-asparagine (protein) [endoplasmic reticulum] + dolichyl-diphosphate [endoplasmic reticulum] | several | - | RPN2 and DAD1 and STT3A and RPN1 and DDOST | -
(No1) | (alpha-D-Glucosyl)3-(alpha-D-mannosyl)8-beta-D-mannosyl-diacetylchitobiosyl-L-asparagine (protein) [endoplasmic reticulum] + H2O [endoplasmic reticulum] + 1.9157e-07 prot_Q13724 [extracellular] → (alpha-D-Glucosyl)2-(alpha-D-mannosyl)8-beta-D-mannosyl-diacetylchitobiosyl-L-asparagine (protein) [endoplasmic reticulum] + glucose [endoplasmic reticulum] | several | - | MOGS | -
(No1) | (alpha-D-Glucosyl)2-(alpha-D-mannosyl)8-beta-D-mannosyl-diacetylchitobiosyl-L-asparagine (protein) [endoplasmic reticulum] + H2O [endoplasmic reticulum] + 5.0148e-05 prot_Q14697 [extracellular] → (alpha-D-Glucosyl)-(alpha-D-mannosyl)8-beta-D-mannosyl-diacetylchitobiosyl-L-asparagine (protein) [endoplasmic reticulum] + glucose [endoplasmic reticulum] | several | - | GANAB | -
HMR_7288 | (alpha-D-Glucosyl)-(alpha-D-mannosyl)8-beta-D-mannosyl-diacetylchitobiosyl-L-asparagine (protein) + H2O → glucosyl-(alpha-D-mannosyl)7-beta-D-mannosyl-diacetylchitobiosyl-L-asparagine, isoform C (protein) + mannose | endoplasmic reticulum | - | - | -
(arm) | glucosyl-(alpha-D-mannosyl)7-beta-D-mannosyl-diacetylchitobiosyl-L-asparagine, isoform C (protein) + H2O → pmet_HMR_7291 | endoplasmic reticulum | - | MAN1A1 or MAN1C1 or MAN1B1 or MAN1A2 | -
(No1) | 7.5075e-05 prot_P33908 [extracellular] + pmet_HMR_7291 [endoplasmic reticulum] → glucosyl-(alpha-D-mannosyl)6-beta-D-mannosyl-diacetylchitobiosyl-L-asparagine (protein) [endoplasmic reticulum] + mannose [endoplasmic reticulum] | several | - | MAN1A1 | -
(No2) | 7.5075e-05 prot_Q9NR34 [extracellular] + pmet_HMR_7291 [endoplasmic reticulum] → glucosyl-(alpha-D-mannosyl)6-beta-D-mannosyl-diacetylchitobiosyl-L-asparagine (protein) [endoplasmic reticulum] + mannose [endoplasmic reticulum] | several | - | MAN1C1 | -
(No3) | 7.5075e-05 prot_Q9UKM7 [extracellular] + pmet_HMR_7291 [endoplasmic reticulum] → glucosyl-(alpha-D-mannosyl)6-beta-D-mannosyl-diacetylchitobiosyl-L-asparagine (protein) [endoplasmic reticulum] + mannose [endoplasmic reticulum] | several | - | MAN1B1 | -
(No4) | 7.5075e-05 prot_O60476 [extracellular] + pmet_HMR_7291 [endoplasmic reticulum] → glucosyl-(alpha-D-mannosyl)6-beta-D-mannosyl-diacetylchitobiosyl-L-asparagine (protein) [endoplasmic reticulum] + mannose [endoplasmic reticulum] | several | - | MAN1A2 | -
HMR_7290 | (alpha-D-Glucosyl)-(alpha-D-mannosyl)8-beta-D-mannosyl-diacetylchitobiosyl-L-asparagine (protein) + H2O → (alpha-D-mannosyl)8-beta-D-mannosyl-diacetylchitobiosyl-L-asparagine (protein) + glucose | endoplasmic reticulum | - | - | -
(arm) | (alpha-D-mannosyl)8-beta-D-mannosyl-diacetylchitobiosyl-L-asparagine (protein) + H2O → pmet_HMR_7293 | endoplasmic reticulum | - | MAN1A1 or MAN1C1 or MAN1B1 or MAN1A2 | -
(No1) | 7.5075e-05 prot_P33908 [extracellular] + pmet_HMR_7293 [endoplasmic reticulum] → (alpha-D-mannosyl)7-beta-D-mannosyl-diacetylchitobiosyl-L-asparagine, isoform B (protein) [endoplasmic reticulum] + mannose [endoplasmic reticulum] | several | - | MAN1A1 | -
(No2) | 7.5075e-05 prot_Q9NR34 [extracellular] + pmet_HMR_7293 [endoplasmic reticulum] → (alpha-D-mannosyl)7-beta-D-mannosyl-diacetylchitobiosyl-L-asparagine, isoform B (protein) [endoplasmic reticulum] + mannose [endoplasmic reticulum] | several | - | MAN1C1 | -
(No3) | 7.5075e-05 prot_Q9UKM7 [extracellular] + pmet_HMR_7293 [endoplasmic reticulum] → (alpha-D-mannosyl)7-beta-D-mannosyl-diacetylchitobiosyl-L-asparagine, isoform B (protein) [endoplasmic reticulum] + mannose [endoplasmic reticulum] | several | - | MAN1B1 | -
(No4) | 7.5075e-05 prot_O60476 [extracellular] + pmet_HMR_7293 [endoplasmic reticulum] → (alpha-D-mannosyl)7-beta-D-mannosyl-diacetylchitobiosyl-L-asparagine, isoform B (protein) [endoplasmic reticulum] + mannose [endoplasmic reticulum] | several | - | MAN1A2 | -
(arm) | (alpha-D-Glucosyl)-(alpha-D-mannosyl)8-beta-D-mannosyl-diacetylchitobiosyl-L-asparagine (protein) + H2O → pmet_HMR_7289 | endoplasmic reticulum | - | MAN1A1 or MAN1C1 or MAN1B1 or MAN1A2 | -
(No1) | pmet_HMR_7289 [endoplasmic reticulum] + 7.5075e-05 prot_P33908 [extracellular] → glucosyl-(alpha-D-mannosyl)7-beta-D-mannosyl-diacetylchitobiosyl-L-asparagine, isoform B (protein) [endoplasmic reticulum] + mannose [endoplasmic reticulum] | several | - | MAN1A1 | -
(No2) | pmet_HMR_7289 [endoplasmic reticulum] + 7.5075e-05 prot_Q9NR34 [extracellular] → glucosyl-(alpha-D-mannosyl)7-beta-D-mannosyl-diacetylchitobiosyl-L-asparagine, isoform B (protein) [endoplasmic reticulum] + mannose [endoplasmic reticulum] | several | - | MAN1C1 | -
(No3) | pmet_HMR_7289 [endoplasmic reticulum] + 7.5075e-05 prot_Q9UKM7 [extracellular] → glucosyl-(alpha-D-mannosyl)7-beta-D-mannosyl-diacetylchitobiosyl-L-asparagine, isoform B (protein) [endoplasmic reticulum] + mannose [endoplasmic reticulum] | several | - | MAN1B1 | -
(No4) | pmet_HMR_7289 [endoplasmic reticulum] + 7.5075e-05 prot_O60476 [extracellular] → glucosyl-(alpha-D-mannosyl)7-beta-D-mannosyl-diacetylchitobiosyl-L-asparagine, isoform B (protein) [endoplasmic reticulum] + mannose [endoplasmic reticulum] | several | - | MAN1A2 | -
(No1) | dolichyl-diphosphate [endoplasmic reticulum] + H2O [endoplasmic reticulum] + 1.1574e-06 prot_Q86YN1 [extracellular] → dolichyl-phosphate [endoplasmic reticulum] + Pi [endoplasmic reticulum] | several | - | DOLPP1 | -
(No2) | pmet_HMR_7285 [endoplasmic reticulum] + 0.024172 prot_P04843 [extracellular] + 0.024172 prot_P04844 [extracellular] + 0.024172 prot_P39656 [extracellular] + 0.024172 prot_P61803 [extracellular] + 0.024172 prot_Q13454 [extracellular] + 0.024172 prot_Q8TCJ2 [extracellular] → (alpha-D-Glucosyl)3-(alpha-D-mannosyl)8-beta-D-mannosyl-diacetylchitobiosyl-L-asparagine (protein) [endoplasmic reticulum] + dolichyl-diphosphate [endoplasmic reticulum] | several | - | TUSC3 and RPN2 and DAD1 and STT3B and RPN1 and DDOST | -
(No2) | pmet_HMR_7281 [endoplasmic reticulum] + 5.0875e-08 prot_Q5I7T1 [extracellular] → (Glc)3 (GlcNAc)2 (Man)9 (PP-Dol)1 [endoplasmic reticulum] + dolichyl-phosphate [endoplasmic reticulum] + 10 H+ [endoplasmic reticulum] | several | - | ALG10B | -
Dolichyl-Phosphate-Glucose-Glycolipid Alpha-Glucosyltransferase (Liver) (No1) | 0.1 dolichyl-D-glucosyl-phosphate [endoplasmic reticulum] + 0.1 G10599 [endoplasmic reticulum] + 5.0875e-08 prot_Q9BVK2 [extracellular] → 0.1 (Glc)3 (GlcNAc)2 (Man)9 (PP-Dol)1 [endoplasmic reticulum] + 0.1 dolichyl-phosphate [endoplasmic reticulum] + H+ [endoplasmic reticulum] | several | - | ALG8 | -
Dolichyl-Phosphate-Glucose-Glycolipid Alpha-Glucosyltransferase (Liver) (No1) | 0.1 dolichyl-D-glucosyl-phosphate [endoplasmic reticulum] + 0.1 G10598 [endoplasmic reticulum] + 5.0875e-08 prot_Q9Y672 [extracellular] → 0.1 dolichyl-phosphate [endoplasmic reticulum] + 0.1 G10599 [endoplasmic reticulum] + H+ [endoplasmic reticulum] | several | - | ALG6 | -
Dolichyl-Phosphate D-Mannosyltransferase (Liver) (No1) | 0.1 dolichyl-phosphate-D-mannose [endoplasmic reticulum] + 0.1 (Alpha-D-Mannosyl)5-Beta-D-Mannosyl-Diacetylchitobiosyldiphosphodolichol, Human Liver Homolog [endoplasmic reticulum] + 95.7854 prot_O60762 [extracellular] + 95.7854 prot_O94777 [extracellular] + 95.7854 prot_Q9P2X0 [extracellular] → 0.1 dolichyl-phosphate [endoplasmic reticulum] + H+ [endoplasmic reticulum] + 0.1 (Alpha-D-Mannosyl)6-Beta-D-Mannosyl-Diacetylchitobiosyldiphosphodolichol, Human Liver Homolog [endoplasmic reticulum] | several | - | DPM1 and DPM2 and DPM3 | -
Dolichyl-Phosphate-Mannose-Glycolipid Alpha-Mannosyltransferase (Liver) (No1) | 0.1 dolichyl-phosphate-D-mannose [endoplasmic reticulum] + 0.1 (Alpha-D-Mannosyl)6-Beta-D-Mannosyl-Diacetylchitobiosyldiphosphodolichol, Human Liver Homolog [endoplasmic reticulum] + 5.0875e-08 prot_Q92685 [extracellular] → 0.1 dolichyl-phosphate [endoplasmic reticulum] + H+ [endoplasmic reticulum] + 0.1 (Alpha-D-Mannosyl)7-Beta-D-Mannosyl-Diacetylchitobiosyldiphosphodolichol, Human Liver Homolog [endoplasmic reticulum] | several | - | ALG3 | -
(No1) | CTP [cytosol] + dolichol [cytosol] + 0.0044803 prot_Q9UPQ8 [extracellular] → CDP [cytosol] + dolichyl-phosphate [cytosol] | several | - | DOLK | -
(No1) | dolichyl-phosphate [cytosol] + UDP-N-acetylglucosamine [cytosol] + 0.00017921 prot_Q9H3H5 [extracellular] → N-acetyl-D-glucosaminyldiphosphodolichol [cytosol] + UMP [cytosol] | several | - | DPAGT1 | -
(arm) | N-acetyl-D-glucosaminyldiphosphodolichol + UDP-N-acetylglucosamine → pmet_HMR_7265 | cytosol | - | ALG13 or ALG14 | -
(No1) | pmet_HMR_7265 [cytosol] + 8.25e-06 prot_Q9NP73 [extracellular] → N,N-chitobiosyldiphosphodolichol [cytosol] + UDP [cytosol] | several | - | ALG13 | -
(No1) | GDP-mannose [cytosol] + N,N-chitobiosyldiphosphodolichol [cytosol] + 95.7854 prot_Q9BT22 [extracellular] → beta-D-mannosyldiacetylchitobiosyldiphosphodolichol [cytosol] + GDP [cytosol] | several | - | ALG1 | -
(No1) | beta-D-mannosyldiacetylchitobiosyldiphosphodolichol [cytosol] + GDP-mannose [cytosol] + 95.7854 prot_Q9H553 [extracellular] → alpha-D-mannosyl-beta-D-mannosyl-diacetylchitobiosyldiphosphodolichol [cytosol] + GDP [cytosol] | several | - | ALG2 | -
(No1) | alpha-D-mannosyl-beta-D-mannosyl-diacetylchitobiosyldiphosphodolichol [cytosol] + GDP-mannose [cytosol] + 95.7854 prot_Q9H553 [extracellular] → G00005 [cytosol] + GDP [cytosol] | several | - | ALG2 | -
(No1) | G00005 [cytosol] + GDP-mannose [cytosol] + 95.7854 prot_Q2TAA5 [extracellular] → G10526 [cytosol] + GDP [cytosol] | several | - | ALG11 | -
(No1) | G10526 [cytosol] + GDP-mannose [cytosol] + 95.7854 prot_Q2TAA5 [extracellular] → G00006 [cytosol] + GDP [cytosol] | several | - | ALG11 | -
Glycolipid 1, 3-Alpha-D-Mannosyltransferase (Liver) (No1) | 0.1 beta-D-mannosyldiacetylchitobiosyldiphosphodolichol [cytosol] + GDP-mannose [cytosol] + 95.7854 prot_Q9H553 [extracellular] → 0.1 alpha-D-mannosyl-beta-D-mannosyl-diacetylchitobiosyldiphosphodolichol [cytosol] + GDP [cytosol] + H+ [cytosol] | several | - | ALG2 | -
GDPmannose:Chitobiosyldiphosphodolichol Beta-D-Mannosyltransferase (Liver) (No1) | GDP-mannose [cytosol] + 0.1 N,N-chitobiosyldiphosphodolichol [cytosol] + 95.7854 prot_Q9BT22 [extracellular] → 0.1 beta-D-mannosyldiacetylchitobiosyldiphosphodolichol [cytosol] + GDP [cytosol] + H+ [cytosol] | several | - | ALG1 | -
(No2) | pmet_HMR_7265 [cytosol] + 8.25e-06 prot_Q96F25 [extracellular] → N,N-chitobiosyldiphosphodolichol [cytosol] + UDP [cytosol] | several | - | ALG14 | -
(No1) | dolichyl-phosphate [cytosol] + GDP-mannose [cytosol] + 95.7854 prot_O60762 [extracellular] + 95.7854 prot_O94777 [extracellular] + 95.7854 prot_Q9P2X0 [extracellular] → dolichyl-phosphate-D-mannose [cytosol] + GDP [cytosol] | several | - | DPM1 and DPM2 and DPM3 | -
UDPglucose:Dolichyl-Phosphate Beta-D-Glucosyltransferase (Liver) (No1) | dolichyl-phosphate [cytosol] + UDP-glucose [cytosol] + 3.858e-06 prot_Q9Y673 [extracellular] → UDP [cytosol] + dolichyl-D-glucosyl-phosphate [cytosol] | several | - | ALG5 | -
(No1) | dolichyl-phosphate-D-mannose [endoplasmic reticulum] + G00006 [endoplasmic reticulum] + 5.0875e-08 prot_Q92685 [extracellular] → dolichyl-phosphate [endoplasmic reticulum] + G10595 [endoplasmic reticulum] | several | - | ALG3 | -
(No1) | dolichyl-phosphate-D-mannose [endoplasmic reticulum] + G10595 [endoplasmic reticulum] + 5.0875e-08 prot_Q9H6U8 [extracellular] → dolichyl-phosphate [endoplasmic reticulum] + G10596 [endoplasmic reticulum] | several | - | ALG9 | -
(No1) | dolichyl-phosphate-D-mannose [endoplasmic reticulum] + G10596 [endoplasmic reticulum] + 5.0875e-08 prot_Q9BV10 [extracellular] → dolichyl-phosphate [endoplasmic reticulum] + G10597 [endoplasmic reticulum] | several | - | ALG12 | -
(No1) | dolichyl-phosphate-D-mannose [endoplasmic reticulum] + G10597 [endoplasmic reticulum] + 5.0875e-08 prot_Q9H6U8 [extracellular] → dolichyl-phosphate [endoplasmic reticulum] + G00007 [endoplasmic reticulum] | several | - | ALG9 | -
(arm) | (alpha-D-mannosyl)8-beta-D-mannosyl-diacetylchitobiosyl-L-asparagine (protein) + H2O → pmet_HMR_7308 | Golgi apparatus | - | MAN1A1 or MAN1C1 or MAN1B1 or MAN1A2 | -
(No1) | 7.5075e-05 prot_P33908 [extracellular] + pmet_HMR_7308 [Golgi apparatus] → (alpha-D-mannosyl)7-beta-D-mannosyl-diacetylchitobiosyl-L-asparagine, isoform A (protein) [Golgi apparatus] + mannose [Golgi apparatus] | several | - | MAN1A1 | -
(arm) | (alpha-D-mannosyl)7-beta-D-mannosyl-diacetylchitobiosyl-L-asparagine, isoform A (protein) + H2O → pmet_HMR_7310 | Golgi apparatus | - | MAN1A1 or MAN1C1 or MAN1B1 or MAN1A2 | -
(No1) | 7.5075e-05 prot_P33908 [extracellular] + pmet_HMR_7310 [Golgi apparatus] → (alpha-D-mannosyl)6-beta-D-mannosyl-diacetylchitobiosyl-L-asparagine (protein) (A) [Golgi apparatus] + mannose [Golgi apparatus] | several | - | MAN1A1 | -
(arm) | (alpha-D-mannosyl)6-beta-D-mannosyl-diacetylchitobiosyl-L-asparagine (protein) (A) + H2O → pmet_HMR_7315 | Golgi apparatus | - | MAN1A1 or MAN1C1 or MAN1B1 or MAN1A2 | -
(No1) | 7.5075e-05 prot_P33908 [extracellular] + pmet_HMR_7315 [Golgi apparatus] → (alpha-D-mannosyl)5-beta-D-mannosyl-diacetylchitobiosyl-L-asparagine (protein) (C) [Golgi apparatus] + mannose [Golgi apparatus] | several | - | MAN1A1 | -
(arm) | (alpha-D-mannosyl)5-beta-D-mannosyl-diacetylchitobiosyl-L-asparagine (protein) (C) + H2O → pmet_HMR_7320 | Golgi apparatus | - | MAN1A1 or MAN1C1 or MAN1B1 or MAN1A2 | -
(No1) | 7.5075e-05 prot_P33908 [extracellular] + pmet_HMR_7320 [Golgi apparatus] → (alpha-D-mannosyl)4-beta-D-mannosyl-diacetylchitobiosyl-L-asparagine (protein) [Golgi apparatus] + mannose [Golgi apparatus] | several | - | MAN1A1 | -
(No1) | (alpha-D-mannosyl)4-beta-D-mannosyl-diacetylchitobiosyl-L-asparagine (protein) [Golgi apparatus] + UDP-N-acetylglucosamine [Golgi apparatus] + 0.00044516 prot_P26572 [extracellular] → H+ [Golgi apparatus] + nm4masn [Golgi apparatus] + UDP [Golgi apparatus] | several | - | MGAT1 | -
(arm) | 2 H2O + nm4masn → pmet_HMR_7324 | Golgi apparatus | - | MAN2A1 or MAN2A2 | -
(No1) | pmet_HMR_7324 [Golgi apparatus] + 5.9481e-05 prot_Q16706 [extracellular] → 2 mannose [Golgi apparatus] + nm2masn [Golgi apparatus] | several | - | MAN2A1 | -
(No1) | nm2masn [Golgi apparatus] + UDP-N-acetylglucosamine [Golgi apparatus] + 1.4881e-05 prot_Q10469 [extracellular] → H+ [Golgi apparatus] + n2m2masn [Golgi apparatus] + UDP [Golgi apparatus] | several | - | MGAT2 | -
(arm) | n2m2masn + UDP-N-acetylglucosamine → pmet_HMR_7327 | Golgi apparatus | - | MGAT4A or MGAT4B or MGAT4C or ENSG00000283530 or ENSG00000284501 or ENSG00000285137 | -
(No1) | pmet_HMR_7327 [Golgi apparatus] + 0.00016395 prot_Q9UM21 [extracellular] → G00020 [Golgi apparatus] + UDP [Golgi apparatus] | several | - | MGAT4A | -
(No1) | G00020 [Golgi apparatus] + UDP-N-acetylglucosamine [Golgi apparatus] + 1.3774e-06 prot_Q09328 [extracellular] → G00021 [Golgi apparatus] + UDP [Golgi apparatus] | several | - | MGAT5 | -
(No2) | pmet_HMR_7327 [Golgi apparatus] + 0.00016395 prot_Q9UQ53 [extracellular] → G00020 [Golgi apparatus] + UDP [Golgi apparatus] | several | - | MGAT4B | -
(No3) | pmet_HMR_7327 [Golgi apparatus] + 0.00016395 prot_Q9UBM8 [extracellular] → G00020 [Golgi apparatus] + UDP [Golgi apparatus] | several | - | MGAT4C | -
(No1) | GDP-L-fucose [Golgi apparatus] + n2m2masn [Golgi apparatus] + 0.00061728 prot_Q9BYC5 [extracellular] → fn2m2masn [Golgi apparatus] + GDP [Golgi apparatus] + H+ [Golgi apparatus] | several | - | FUT8 | -
(arm) | fn2m2masn + 2 UDP-galactose → pmet_HMR_7333 | Golgi apparatus | - | B4GALT1 or B4GALT2 or B4GALT5 or B4GALT3 | -
(No1) | 1.0923e-07 prot_P15291 [extracellular] + pmet_HMR_7333 [Golgi apparatus] → 2 H+ [Golgi apparatus] + l2fn2m2masn [Golgi apparatus] + 2 UDP [Golgi apparatus] | several | - | B4GALT1 | -
(arm) | 2 CMP-N-acetylneuraminate + l2fn2m2masn → pmet_HMR_7334 | Golgi apparatus | - | ST6GAL1 or ST6GAL2 | -
(No1) | pmet_HMR_7334 [Golgi apparatus] + 0.00094162 prot_P15907 [extracellular] → 2 CMP [Golgi apparatus] + 2 H+ [Golgi apparatus] + PA6 [Golgi apparatus] | several | - | ST6GAL1 | -
(No2) | pmet_HMR_7334 [Golgi apparatus] + 0.00094162 prot_Q96JF0 [extracellular] → 2 CMP [Golgi apparatus] + 2 H+ [Golgi apparatus] + PA6 [Golgi apparatus] | several | - | ST6GAL2 | -
(No2) | 1.0923e-07 prot_O60909 [extracellular] + pmet_HMR_7333 [Golgi apparatus] → 2 H+ [Golgi apparatus] + l2fn2m2masn [Golgi apparatus] + 2 UDP [Golgi apparatus] | several | - | B4GALT2 | -
(No3) | 1.0923e-07 prot_O43286 [extracellular] + pmet_HMR_7333 [Golgi apparatus] → 2 H+ [Golgi apparatus] + l2fn2m2masn [Golgi apparatus] + 2 UDP [Golgi apparatus] | several | - | B4GALT5 | -
(No4) | pmet_HMR_7333 [Golgi apparatus] + 1.0923e-07 prot_O60512 [extracellular] → 2 H+ [Golgi apparatus] + l2fn2m2masn [Golgi apparatus] + 2 UDP [Golgi apparatus] | several | - | B4GALT3 | -
(arm) | n2m2masn + UDP-N-acetylglucosamine → pmet_HMR_8693 | Golgi apparatus | - | MGAT4A or MGAT4B or MGAT4C or ENSG00000283530 or ENSG00000284501 or ENSG00000285137 | -
(No1) | 0.00016395 prot_Q9UM21 [extracellular] + pmet_HMR_8693 [Golgi apparatus] → H+ [Golgi apparatus] + n3m2masn [Golgi apparatus] + UDP [Golgi apparatus] | several | - | MGAT4A | -
(No1) | n3m2masn [Golgi apparatus] + UDP-N-acetylglucosamine [Golgi apparatus] + 1.3774e-06 prot_Q09328 [extracellular] → H+ [Golgi apparatus] + n4m2masn [Golgi apparatus] + UDP [Golgi apparatus] | several | - | MGAT5 | -
(No2) | 0.00016395 prot_Q9UQ53 [extracellular] + pmet_HMR_8693 [Golgi apparatus] → H+ [Golgi apparatus] + n3m2masn [Golgi apparatus] + UDP [Golgi apparatus] | several | - | MGAT4B | -
(No3) | 0.00016395 prot_Q9UBM8 [extracellular] + pmet_HMR_8693 [Golgi apparatus] → H+ [Golgi apparatus] + n3m2masn [Golgi apparatus] + UDP [Golgi apparatus] | several | - | MGAT4C | -
(No2) | pmet_HMR_7324 [Golgi apparatus] + 5.9481e-05 prot_P49641 [extracellular] → 2 mannose [Golgi apparatus] + nm2masn [Golgi apparatus] | several | - | MAN2A2 | -
(No2) | 7.5075e-05 prot_Q9NR34 [extracellular] + pmet_HMR_7320 [Golgi apparatus] → (alpha-D-mannosyl)4-beta-D-mannosyl-diacetylchitobiosyl-L-asparagine (protein) [Golgi apparatus] + mannose [Golgi apparatus] | several | - | MAN1C1 | -
(No3) | 7.5075e-05 prot_Q9UKM7 [extracellular] + pmet_HMR_7320 [Golgi apparatus] → (alpha-D-mannosyl)4-beta-D-mannosyl-diacetylchitobiosyl-L-asparagine (protein) [Golgi apparatus] + mannose [Golgi apparatus] | several | - | MAN1B1 | -
(No4) | 7.5075e-05 prot_O60476 [extracellular] + pmet_HMR_7320 [Golgi apparatus] → (alpha-D-mannosyl)4-beta-D-mannosyl-diacetylchitobiosyl-L-asparagine (protein) [Golgi apparatus] + mannose [Golgi apparatus] | several | - | MAN1A2 | -
(No2) | 7.5075e-05 prot_Q9NR34 [extracellular] + pmet_HMR_7315 [Golgi apparatus] → (alpha-D-mannosyl)5-beta-D-mannosyl-diacetylchitobiosyl-L-asparagine (protein) (C) [Golgi apparatus] + mannose [Golgi apparatus] | several | - | MAN1C1 | -
(No3) | 7.5075e-05 prot_Q9UKM7 [extracellular] + pmet_HMR_7315 [Golgi apparatus] → (alpha-D-mannosyl)5-beta-D-mannosyl-diacetylchitobiosyl-L-asparagine (protein) (C) [Golgi apparatus] + mannose [Golgi apparatus] | several | - | MAN1B1 | -
(No4) | 7.5075e-05 prot_O60476 [extracellular] + pmet_HMR_7315 [Golgi apparatus] → (alpha-D-mannosyl)5-beta-D-mannosyl-diacetylchitobiosyl-L-asparagine (protein) (C) [Golgi apparatus] + mannose [Golgi apparatus] | several | - | MAN1A2 | -
(No2) | 7.5075e-05 prot_Q9NR34 [extracellular] + pmet_HMR_7310 [Golgi apparatus] → (alpha-D-mannosyl)6-beta-D-mannosyl-diacetylchitobiosyl-L-asparagine (protein) (A) [Golgi apparatus] + mannose [Golgi apparatus] | several | - | MAN1C1 | -
(No3) | 7.5075e-05 prot_Q9UKM7 [extracellular] + pmet_HMR_7310 [Golgi apparatus] → (alpha-D-mannosyl)6-beta-D-mannosyl-diacetylchitobiosyl-L-asparagine (protein) (A) [Golgi apparatus] + mannose [Golgi apparatus] | several | - | MAN1B1 | -
(No4) | 7.5075e-05 prot_O60476 [extracellular] + pmet_HMR_7310 [Golgi apparatus] → (alpha-D-mannosyl)6-beta-D-mannosyl-diacetylchitobiosyl-L-asparagine (protein) (A) [Golgi apparatus] + mannose [Golgi apparatus] | several | - | MAN1A2 | -
(arm) | (alpha-D-mannosyl)7-beta-D-mannosyl-diacetylchitobiosyl-L-asparagine, isoform A (protein) + H2O → pmet_HMR_7313 | Golgi apparatus | - | MAN1A1 or MAN1C1 or MAN1B1 or MAN1A2 | -
(No1) | 7.5075e-05 prot_P33908 [extracellular] + pmet_HMR_7313 [Golgi apparatus] → (alpha-D-mannosyl)6-beta-D-mannosyl-diacetylchitobiosyl-L-asparagine (protein) (C) [Golgi apparatus] + mannose [Golgi apparatus] | several | - | MAN1A1 | -
(arm) | (alpha-D-mannosyl)6-beta-D-mannosyl-diacetylchitobiosyl-L-asparagine (protein) (C) + H2O → pmet_HMR_7319 | Golgi apparatus | - | MAN1A1 or MAN1C1 or MAN1B1 or MAN1A2 | -
(No1) | 7.5075e-05 prot_P33908 [extracellular] + pmet_HMR_7319 [Golgi apparatus] → (alpha-D-mannosyl)5-beta-D-mannosyl-diacetylchitobiosyl-L-asparagine (protein) (C) [Golgi apparatus] + mannose [Golgi apparatus] | several | - | MAN1A1 | -
(No2) | 7.5075e-05 prot_Q9NR34 [extracellular] + pmet_HMR_7319 [Golgi apparatus] → (alpha-D-mannosyl)5-beta-D-mannosyl-diacetylchitobiosyl-L-asparagine (protein) (C) [Golgi apparatus] + mannose [Golgi apparatus] | several | - | MAN1C1 | -
(No3) | 7.5075e-05 prot_Q9UKM7 [extracellular] + pmet_HMR_7319 [Golgi apparatus] → (alpha-D-mannosyl)5-beta-D-mannosyl-diacetylchitobiosyl-L-asparagine (protein) (C) [Golgi apparatus] + mannose [Golgi apparatus] | several | - | MAN1B1 | -
(No4) | 7.5075e-05 prot_O60476 [extracellular] + pmet_HMR_7319 [Golgi apparatus] → (alpha-D-mannosyl)5-beta-D-mannosyl-diacetylchitobiosyl-L-asparagine (protein) (C) [Golgi apparatus] + mannose [Golgi apparatus] | several | - | MAN1A2 | -
(No2) | 7.5075e-05 prot_Q9NR34 [extracellular] + pmet_HMR_7313 [Golgi apparatus] → (alpha-D-mannosyl)6-beta-D-mannosyl-diacetylchitobiosyl-L-asparagine (protein) (C) [Golgi apparatus] + mannose [Golgi apparatus] | several | - | MAN1C1 | -
(No3) | 7.5075e-05 prot_Q9UKM7 [extracellular] + pmet_HMR_7313 [Golgi apparatus] → (alpha-D-mannosyl)6-beta-D-mannosyl-diacetylchitobiosyl-L-asparagine (protein) (C) [Golgi apparatus] + mannose [Golgi apparatus] | several | - | MAN1B1 | -
(No4) | 7.5075e-05 prot_O60476 [extracellular] + pmet_HMR_7313 [Golgi apparatus] → (alpha-D-mannosyl)6-beta-D-mannosyl-diacetylchitobiosyl-L-asparagine (protein) (C) [Golgi apparatus] + mannose [Golgi apparatus] | several | - | MAN1A2 | -
(No2) | 7.5075e-05 prot_Q9NR34 [extracellular] + pmet_HMR_7308 [Golgi apparatus] → (alpha-D-mannosyl)7-beta-D-mannosyl-diacetylchitobiosyl-L-asparagine, isoform A (protein) [Golgi apparatus] + mannose [Golgi apparatus] | several | - | MAN1C1 | -
(No3) | 7.5075e-05 prot_Q9UKM7 [extracellular] + pmet_HMR_7308 [Golgi apparatus] → (alpha-D-mannosyl)7-beta-D-mannosyl-diacetylchitobiosyl-L-asparagine, isoform A (protein) [Golgi apparatus] + mannose [Golgi apparatus] | several | - | MAN1B1 | -
(No4) | 7.5075e-05 prot_O60476 [extracellular] + pmet_HMR_7308 [Golgi apparatus] → (alpha-D-mannosyl)7-beta-D-mannosyl-diacetylchitobiosyl-L-asparagine, isoform A (protein) [Golgi apparatus] + mannose [Golgi apparatus] | several | - | MAN1A2 | -
(arm) | (alpha-D-mannosyl)8-beta-D-mannosyl-diacetylchitobiosyl-L-asparagine (protein) + H2O → pmet_HMR_7309 | Golgi apparatus | - | MAN1A1 or MAN1C1 or MAN1B1 or MAN1A2 | -
(No1) | 7.5075e-05 prot_P33908 [extracellular] + pmet_HMR_7309 [Golgi apparatus] → (alpha-D-mannosyl)7-beta-D-mannosyl-diacetylchitobiosyl-L-asparagine, isoform C (protein) [Golgi apparatus] + mannose [Golgi apparatus] | several | - | MAN1A1 | -